Pentose phosphate pathway in an organism or community that the file does not name
Subsystem of Pasteurella_0 (cgj-tang/MAMBO_MCMC_run), a genome-scale metabolic model of an organism or community that the file does not name. It holds 14 reactions and 13 genes.
The model file names no subsystems; reactions are grouped by the subsystem or pathway that their identifiers have in BiGG, VMH, KEGG or MetaCyc, so a group may be only a fragment of its pathway.

- NADP + beta-D-Glucose 6-phosphate <=> NADPH + H+ + 6-phospho-D-glucono-1-5-lactone in the cytosol_0. beta-D-Glucose-6-phosphate:NADP+ 1-oxoreductase (EC 1.1.1.49), encoded by kb|g.2884.peg.188.
- H2O + 6-phospho-D-glucono-1-5-lactone => H+ + 6-Phospho-D-gluconate in the cytosol_0. 6-Phospho-D-glucono-1,5-lactone lactonohydrolase (EC 3.1.1.31), encoded by kb|g.2884.peg.887.
- NADP + 6-Phospho-D-gluconate => NADPH + CO2 + D-Ribulose5-phosphate in the cytosol_0. 6-Phospho-D-gluconate:NADP+ 2-oxidoreductase (decarboxylating) (EC 1.1.1.351, 1.1.1.44), encoded by kb|g.2884.peg.326.
- D-Ribulose5-phosphate <=> D-Xylulose5-phosphate in the cytosol_0. D-Ribulose-5-phosphate 3-epimerase (EC 5.1.3.1), encoded by kb|g.2884.peg.967.
- Glyceraldehyde3-phosphate + Sedoheptulose7-phosphate <=> ribose-5-phosphate + D-Xylulose5-phosphate in the cytosol_0. Sedoheptulose-7-phosphate:D-glyceraldehyde-3-phosphate (EC 2.2.1.1), encoded by kb|g.2884.peg.981.
- ATP + D-Ribose <=> ADP + ribose-5-phosphate in the cytosol_0. ATP:D-ribose 5-phosphotransferase (EC 2.7.1.15), encoded by kb|g.2884.peg.1190.
- ATP + ribose-5-phosphate <=> AMP + PRPP in the cytosol_0. ATP:D-ribose-5-phosphate pyrophosphotransferase (EC 2.7.6.1), encoded by kb|g.2884.peg.1070.
- ribose-5-phosphate <=> D-Ribulose5-phosphate in the cytosol_0. D-Ribose-5-phosphate ketol-isomerase (EC 5.3.1.6), encoded by kb|g.2884.peg.1088.
- ATP + GLCN <=> ADP + 6-Phospho-D-gluconate in the cytosol_0. ATP:D-Gluconate 6-phosphotransferase (EC 2.7.1.12), encoded by kb|g.2884.peg.1155.
- 2-Keto-3-deoxy-6-phosphogluconate <=> Pyruvate + Glyceraldehyde3-phosphate in the cytosol_0. 2-dehydro-3-deoxy-D-gluconate-6-phosphate (EC 4.1.2.-, 4.1.2.14), encoded by (kb|g.2884.peg.175) and (kb|g.2884.peg.175).
- Glyceraldehyde3-phosphate + Sedoheptulose7-phosphate <=> D-fructose-6-phosphate + D-Erythrose4-phosphate in the cytosol_0. Sedoheptulose-7-phosphate:D-glyceraldehyde-3-phosphate (EC 2.2.1.2), encoded by kb|g.2884.peg.524.
- deoxyribose-5-phosphate <=> Acetaldehyde + Glyceraldehyde3-phosphate in the cytosol_0. 2-Deoxy-D-ribose-5-phosphate acetaldehyde-lyase (EC 4.1.2.4), encoded by kb|g.2884.peg.1556.
- H2O + Gluconolactone => H+ + GLCN in the cytosol_0. D-Glucono-1,5-lactone lactonohydrolase (EC 3.1.1.17), encoded by kb|g.2884.peg.390.
- ADP + deoxyribose-5-phosphate <=> ATP + Thyminose in the cytosol_0. Deoxyribokinase (EC 2.7.1.15), encoded by kb|g.2884.peg.1190.

Genes: kb|g.2884.peg.981, kb|g.2884.peg.524, kb|g.2884.peg.967, kb|g.2884.peg.188, kb|g.2884.peg.1190, kb|g.2884.peg.175, kb|g.2884.peg.390, kb|g.2884.peg.1070, kb|g.2884.peg.1088, kb|g.2884.peg.1556, kb|g.2884.peg.326, kb|g.2884.peg.1155, kb|g.2884.peg.887